# Alanine, aspartate and glutamate metabolism - Escherichia coli UM146
KEGG pathway elu00250
Organism: Escherichia coli UM146 (Prokaryotes > Bacteria > Enterobacteria > Escherichia)
Genes are placed on KEGG's reference pathway by orthology. The organism may not use every step.
Class: Metabolism > Amino acid metabolism

[GABA (gamma-Aminobutyrate) shunt (module M00027, complete in this genome)]
(1) L-Glutamate => 4-Aminobutanoate. L-Glutamate <=> 4-Aminobutanoate + CO2 (R00261, EC 4.1.1.15). Catalysed by glutamate decarboxylase: UM146_17740, UM146_09595.
(2) 4-Aminobutanoate <=> Succinate semialdehyde. 4-Aminobutanoate + 2-Oxoglutarate <=> Succinate semialdehyde + L-Glutamate (R01648, EC 2.6.1.19). Catalysed by 4-aminobutyrate aminotransferase / (S)-3-amino-2-methylpropionate transaminase / 5-aminovalerate transaminase: UM146_03280.
(3) Succinate semialdehyde => Succinate. Succinate semialdehyde + NAD+ + H2O <=> Succinate + NADH + H+ (R00713, EC 1.2.1.16, 1.2.1.24). Catalysed by succinate-semialdehyde dehydrogenase / glutarate-semialdehyde dehydrogenase: gabD (UM146_03285); succinate-semialdehyde dehydrogenase: UM146_09390. Alternatively: Succinate semialdehyde + NADP+ + H2O <=> Succinate + NADPH + H+ (R00714, EC 1.2.1.16, 1.2.1.79). Catalysed by succinate-semialdehyde dehydrogenase / glutarate-semialdehyde dehydrogenase: gabD; succinate-semialdehyde dehydrogenase: UM146_09390.

[Further reactions]
  L-Glutamate <=> Ammonia + 2-Oxoglutarate. L-Glutamate + NADP+ + H2O <=> 2-Oxoglutarate + Ammonia + NADPH + H+ (R00248, EC 1.4.1.13, 1.4.1.4). Catalysed by glutamate dehydrogenase (NADP+): UM146_08335; glutamate synthase (NADPH) large chain: gltB (UM146_00310); glutamate synthase (NADPH) small chain: gltD (UM146_00305).
  L-Glutamine + 2-Oxoglutarate => L-Glutamate. 2 L-Glutamate + NADP+ <=> L-Glutamine + 2-Oxoglutarate + NADPH + H+ (R00114, EC 1.4.1.13). Catalysed by glutamate synthase (NADPH) large chain: gltB; glutamate synthase (NADPH) small chain: gltD.
  L-Glutamate => L-Glutamine. ATP + L-Glutamate + Ammonia <=> ADP + Orthophosphate + L-Glutamine (R00253, EC 6.3.1.2). Catalysed by glutamine synthetase: glnA (UM146_19590).
  L-Glutamine => Ammonia + L-Glutamate. L-Glutamine + H2O <=> L-Glutamate + Ammonia (R00256, EC 3.5.1.2, 6.3.5.5). Catalysed by glutaminase: UM146_09395, UM146_14920; carbamoyl-phosphate synthase large subunit: carB (UM146_22940); carbamoyl-phosphate synthase small subunit: UM146_22935.
  L-Glutamine => Carbamoyl phosphate. 2 ATP + L-Glutamine + HCO3- + H2O <=> 2 ADP + Orthophosphate + L-Glutamate + Carbamoyl phosphate (R00575, EC 6.3.5.5). Catalysed by carbamoyl-phosphate synthase large subunit: carB; carbamoyl-phosphate synthase small subunit: UM146_22935.
  2-Oxoglutaramate => 2-Oxoglutarate. 2-Oxoglutaramate + H2O <=> 2-Oxoglutarate + Ammonia (R00269, EC 3.5.1.3). Catalysed by omega-amidase: UM146_16110.
  L-Glutamine => D-Glucosamine 6-phosphate. L-Glutamine + D-Fructose 6-phosphate <=> L-Glutamate + D-Glucosamine 6-phosphate (R00768, EC 2.6.1.16). Catalysed by glutamine---fructose-6-phosphate transaminase (isomerizing): UM146_18835.
  L-Glutamine => 5-Phosphoribosylamine. 5-Phosphoribosylamine + Diphosphate + L-Glutamate <=> L-Glutamine + 5-Phospho-alpha-D-ribose 1-diphosphate + H2O (R01072, EC 2.4.2.14). Catalysed by amidophosphoribosyltransferase: UM146_05250.
  (S)-1-Pyrroline-5-carboxylate <=> L-Glutamate. (S)-1-Pyrroline-5-carboxylate + NAD+ + 2 H2O <=> L-Glutamate + NADH + H+ (R00707, EC 1.2.1.88). Catalysed by RHH-type transcriptional regulator, proline utilization regulon repressor / proline dehydrogenase / delta 1-pyrroline-5-carboxylate dehydrogenase: putA (UM146_12540).
  (S)-1-Pyrroline-5-carboxylate <=> L-Glutamate. (S)-1-Pyrroline-5-carboxylate + NADP+ + 2 H2O <=> L-Glutamate + NADPH + H+ (R00708, EC 1.2.1.88). Catalysed by RHH-type transcriptional regulator, proline utilization regulon repressor / proline dehydrogenase / delta 1-pyrroline-5-carboxylate dehydrogenase: putA.
  L-Alanine <=> Pyruvate. L-Alanine + 2-Oxoglutarate <=> Pyruvate + L-Glutamate (R00258, EC 2.6.1.2). Catalysed by alanine-synthesizing transaminase: UM146_05365.
  2-Oxosuccinamate => Oxaloacetate. 2-Oxosuccinamate + H2O <=> Oxaloacetate + Ammonia (R00348, EC 3.5.1.3). Catalysed by omega-amidase: UM146_16110.
  L-Aspartate <=> Oxaloacetate. L-Aspartate + 2-Oxoglutarate <=> Oxaloacetate + L-Glutamate (R00355, EC 2.6.1.1). Catalysed by aspartate aminotransferase: UM146_12910.
  L-Aspartate => Oxaloacetate. L-Aspartate + H2O + Oxygen <=> Oxaloacetate + Ammonia + Hydrogen peroxide (R00357, EC 1.4.3.16). Catalysed by L-aspartate oxidase: UM146_03845.
  L-Aspartate => L-Asparagine. ATP + L-Aspartate + Ammonia <=> AMP + Diphosphate + L-Asparagine (R00483, EC 6.3.1.1). Catalysed by aspartate--ammonia ligase: UM146_18910.
  L-Asparagine => L-Aspartate. L-Asparagine + H2O <=> L-Aspartate + Ammonia (R00485, EC 3.5.1.1). Catalysed by L-asparaginase: ansB (UM146_01730), ansA (UM146_08310); L-asparaginase / beta-aspartyl-peptidase: UM146_13510.
  L-Aspartate => Fumarate. L-Aspartate <=> Fumarate + Ammonia (R00490, EC 4.3.1.1). Catalysed by aspartate ammonia-lyase: aspA (UM146_20935).
  L-Aspartate <=> L-Asparagine. ATP + L-Aspartate + L-Glutamine + H2O <=> AMP + Diphosphate + L-Asparagine + L-Glutamate (R00578, EC 6.3.5.4). Catalysed by asparagine synthase (glutamine-hydrolysing): asnB (UM146_14235).
  L-Aspartate => N6-(1,2-Dicarboxyethyl)-AMP. GTP + IMP + L-Aspartate <=> GDP + Orthophosphate + N6-(1,2-Dicarboxyethyl)-AMP (R01135, EC 6.3.4.4). Catalysed by adenylosuccinate synthase: UM146_21125.
  N6-(1,2-Dicarboxyethyl)-AMP => Fumarate. N6-(1,2-Dicarboxyethyl)-AMP <=> Fumarate + AMP (R01083, EC 4.3.2.2). Catalysed by adenylosuccinate lyase: UM146_11660.
  L-Aspartate => N-Carbamoyl-L-aspartate. Carbamoyl phosphate + L-Aspartate <=> Orthophosphate + N-Carbamoyl-L-aspartate (R01397, EC 2.1.3.2). Catalysed by aspartate carbamoyltransferase catalytic subunit: pyrB (UM146_21490); aspartate carbamoyltransferase regulatory subunit: UM146_21485.
  L-Aspartate => N-(L-Arginino)succinate. ATP + L-Citrulline + L-Aspartate <=> AMP + Diphosphate + N-(L-Arginino)succinate (R01954, EC 6.3.4.5). Catalysed by argininosuccinate synthase: UM146_00515.
  N-(L-Arginino)succinate => Fumarate. N-(L-Arginino)succinate <=> Fumarate + L-Arginine (R01086, EC 4.3.2.1). Catalysed by argininosuccinate lyase: UM146_20055.

[Compounds on the reference map, across all species]
Ammonia; Pyruvate; L-Glutamate; 2-Oxoglutarate; Oxaloacetate; L-Alanine; Succinate; L-Aspartate; L-Glutamine; Fumarate; L-Asparagine; Citrate; Carbamoyl phosphate; Succinate semialdehyde; 4-Aminobutanoate; D-Glucosamine 6-phosphate; D-Aspartate; N-Carbamoyl-L-aspartate; 2-Oxoglutaramate; N-Acetyl-L-aspartate; 2-Oxosuccinamate; 5-Phosphoribosylamine; N-(L-Arginino)succinate; N6-(1,2-Dicarboxyethyl)-AMP; (S)-1-Pyrroline-5-carboxylate; N-Acetylaspartylglutamate; beta-Citryl-L-glutamate; N-Acetylaspartylglutamylglutamate

[Modules complete in this genome]
  GABA (gamma-Aminobutyrate) shunt (M00027)

[Related pathways]
  Glycolysis / Gluconeogenesis; Citrate cycle (TCA cycle); Arginine biosynthesis; Purine metabolism; Pyrimidine metabolism; Glycine, serine and threonine metabolism; Monobactam biosynthesis; Lysine biosynthesis; Arginine and proline metabolism; Histidine metabolism; beta-Alanine metabolism; Cyanoamino acid metabolism; D-Amino acid metabolism; Glutathione metabolism; Amino sugar and nucleotide sugar metabolism; Pyruvate metabolism; Glyoxylate and dicarboxylate metabolism; Butanoate metabolism; C5-Branched dibasic acid metabolism; Nicotinate and nicotinamide metabolism; Pantothenate and CoA biosynthesis; Porphyrin metabolism; Nitrogen metabolism
